adenosine ribonucleotides de novo biosynthesis in an organism or community that the file does not name
Subsystem of GCA_003086375-draft (mjrimon/Sulfolobus-panGEM), a genome-scale metabolic model of an organism or community that the file does not name. It holds 3 reactions and 2 genes.

reaction | equation | compartment | EC | gene rule | PMID
ATP:AMP phosphotransferase | H+ + ATP + AMP ⇌ 2 ADP | cytosol | 2.7.4.3 | PVU70740.1 | -
IMP:L-aspartate ligase (GDP-forming) | L-Aspartate + GTP + IMP → 2 H+ + Phosphate + GDP + Adenylosuccinate | cytosol | 6.3.4.4 | PVU70629.1 | -
ATP:dAMP phosphotransferase | H+ + ATP + dAMP ⇌ ADP + dADP | cytosol | 2.7.4.3 | PVU70740.1 | -